Citrate cycle (TCA cycle) in an organism or community that the file does not name
Subsystem of bin30.mdl (vicru93/Community-scale-metabolic-modelling-in-AD), a genome-scale metabolic model of an organism or community that the file does not name. It holds 12 reactions and 30 genes.
The model file names no subsystems; reactions are grouped by the subsystem or pathway that their identifiers have in BiGG, VMH, KEGG or MetaCyc, so a group may be only a fragment of its pathway.

1. (S)-malate:NAD+ oxidoreductase, EC 1.1.1.37, 1.1.1.299
   NAD + L-Malate ⇌ NADH + Oxaloacetate + H+  (cytosol)
   Genes: bin30.fa_assembly.RAST.CDS.209_mRNA and bin30.fa_assembly.RAST.CDS.209

2. acetyl-CoA:oxaloacetate C-acetyltransferase (thioester-hydrolysing), EC 2.3.3.1, 2.3.3.16, 2.3.3.3, 4.1.3.7
   H2O + Acetyl-CoA + Oxaloacetate → CoA + H+ + Citrate  (cytosol)
   Genes: bin30.fa_assembly.RAST.CDS.582 and bin30.fa_assembly.RAST.CDS.582_mRNA

3. citrate hydro-lyase (cis-aconitate-forming), EC 4.2.1.4, 4.2.1.3
   Citrate ⇌ H2O + cis-Aconitate  (cytosol)
   Genes: bin30.fa_assembly.RAST.CDS.580 and bin30.fa_assembly.RAST.CDS.580_mRNA

4. isocitrate hydro-lyase (cis-aconitate-forming), EC 4.2.1.3
   Isocitrate ⇌ H2O + cis-Aconitate  (cytosol)
   Genes: bin30.fa_assembly.RAST.CDS.580 and bin30.fa_assembly.RAST.CDS.580_mRNA

5. Succinate:CoA ligase (ADP-forming), EC 6.2.1.5
   ATP + CoA + Succinate ⇌ ADP + Phosphate + Succinyl-CoA  (cytosol)
   Genes: bin30.fa_assembly.RAST.CDS.508_mRNA and bin30.fa_assembly.RAST.CDS.507 and bin30.fa_assembly.RAST.CDS.507_mRNA and bin30.fa_assembly.RAST.CDS.508

6. succinyl-CoA:enzyme N6-(dihydrolipoyl)lysine S-succinyltransferase, EC 2.3.1.61
   Succinyl-CoA + Dihydrolipoamide ⇌ CoA + S-Succinyldihydrolipoamide  (cytosol)
   Genes: bin30.fa_assembly.RAST.CDS.784_mRNA and bin30.fa_assembly.RAST.CDS.783_mRNA and bin30.fa_assembly.RAST.CDS.784 and bin30.fa_assembly.RAST.CDS.783

7. 3-Carboxy-1-hydroxypropyl-ThPP:lipoamde, EC 1.2.4.2
   Lipoamide + 3-Carboxy-1-hydroxypropyl-ThPP ⇌ TPP + S-Succinyldihydrolipoamide  (cytosol)
   Genes: bin30.fa_assembly.RAST.CDS.782 and bin30.fa_assembly.RAST.CDS.782_mRNA

8. 2-Oxoglutarate:Thiamin diphosphate 2-oxidoreductase(decarboxylating, EC 1.2.4.2
   2-Oxoglutarate + TPP + H+ → CO2 + 3-Carboxy-1-hydroxypropyl-ThPP  (cytosol)
   Genes: bin30.fa_assembly.RAST.CDS.782 and bin30.fa_assembly.RAST.CDS.782_mRNA

9. (S)-malate hydro-lyase (fumarate-forming), EC 4.2.1.2
   L-Malate ⇌ H2O + Fumarate  (cytosol)
   Genes: (bin30.fa_assembly.RAST.CDS.1048_mRNA and bin30.fa_assembly.RAST.CDS.1048) or (bin30.fa_assembly.RAST.CDS.1049_mRNA and bin30.fa_assembly.RAST.CDS.1049)

10. Isocitrate:NADP+ oxidoreductase (decarboxylating), EC 1.1.1.42
   NADP + Isocitrate ⇌ NADPH + H+ + Oxalosuccinate  (cytosol)
   Genes: bin30.fa_assembly.RAST.CDS.583 and bin30.fa_assembly.RAST.CDS.581_mRNA and bin30.fa_assembly.RAST.CDS.581 and bin30.fa_assembly.RAST.CDS.583_mRNA

11. oxalosuccinate carboxy-lyase (2-oxoglutarate-forming), EC 4.1.1.-, 1.1.1.42
   H+ + Oxalosuccinate → CO2 + 2-Oxoglutarate  (cytosol)
   Genes: bin30.fa_assembly.RAST.CDS.583 and bin30.fa_assembly.RAST.CDS.581_mRNA and bin30.fa_assembly.RAST.CDS.581 and bin30.fa_assembly.RAST.CDS.583_mRNA

12. 2-oxoglutarate:ferredoxin oxidoreductase (decarboxylating), EC 1.2.7.3
   CoA + 2-Oxoglutarate + 2 Oxidizedferredoxin → CO2 + H+ + Succinyl-CoA + 2 Reducedferredoxin  (cytosol)
   Genes: bin30.fa_assembly.RAST.CDS.1290 and bin30.fa_assembly.RAST.CDS.1828 and bin30.fa_assembly.RAST.CDS.1827 and bin30.fa_assembly.RAST.CDS.1289 and bin30.fa_assembly.RAST.CDS.1830 and bin30.fa_assembly.RAST.CDS.1831